Phenylalanine, tyrosine and tryptophan biosynthesis in Bifidobacteriaceae bacterium NR002
Subsystem of 2676754.3 (emmamglass/bacterialvaginosis_interactions), a genome-scale metabolic model of Bifidobacteriaceae bacterium NR002. It holds 14 reactions and 14 genes.
The model file names no subsystems; reactions are grouped by the subsystem or pathway that their identifiers have in BiGG, VMH, KEGG or MetaCyc, so a group may be only a fragment of its pathway.
Gene identifiers with a prefix, such as bbay:A4V04_08065, appear to be sequence matches in KEGG and can belong to other species.

reaction | equation | compartment | EC | gene rule | PMID
L-Arogenate hydro-lyase (decarboxylating) | Pretyrosine + H+ => L-Phenylalanine + H2O + CO2 | cytosol | 4.2.1.51, 4.2.1.91 | bbay:A4V04_08065 or gva:HMPREF0424_0482 or vow:A9237_17550 | -
Dahpsyn-Rxn.N | Phosphoenolpyruvate + H2O + D-Erythrose4-phosphate => DAHP + Phosphate | cytosol | 2.5.1.54, 4.1.2.15 | gva:HMPREF0424_0218 or btp:D805_1496 | -
3-Dehydroquinate-Synthase-Rxn.D | DAHP => 5-Dehydroquinate + Phosphate | cytosol | 4.2.3.4 | gva:HMPREF0424_0380 | -
3-DEHYDROQUINATE-DEHYDRATASE-RXN | 5-Dehydroquinate <=> H2O + 3-Dehydroshikimate | cytosol | 4.2.1.10 | gva:HMPREF0424_0381 | -
Shikimate 5-Dehydrogenase | Shikimate + NADP <=> 3-Dehydroshikimate + NADPH + H+ | cytosol | 1.1.1.25, 1.1.1.282 | gva:HMPREF0424_0911 or ptp:RCA23_c30470 | -
ANPRT | Anthranilate + PRPP => N-5-phosphoribosyl-anthranilate + PPi + H+ | cytosol | 2.4.2.18 | daa:AKL17_1428 | -
N-(5-Phospho-beta-D-ribosyl)anthranilate ketol-isomerase | N-5-phosphoribosyl-anthranilate <=> 1-(2-carboxyphenylamino)-1-deoxyribulose 5-phosphate | cytosol | 5.3.1.24 | - | -
1-(2-Carboxyphenylamino)-1-Deoxy-D-Ribulose-5-Phosphate Carboxy-Lyase(Cyclizing) | 1-(2-carboxyphenylamino)-1-deoxyribulose 5-phosphate + H+ => Indoleglycerol phosphate + H2O + CO2 | cytosol | 4.1.1.48 | - | -
ATP:shikimate 3-phosphotransferase | ATP + Shikimate <=> ADP + H+ + 3-phosphoshikimate | cytosol | 2.7.1.71 | gva:HMPREF0424_0380 | -
3-Phosphoshikimate 1-Carboxyvinyltransferase | 3-phosphoshikimate + Phosphoenolpyruvate => 5-O--1-Carboxyvinyl-3-phosphoshikimate + Phosphate | cytosol | 2.5.1.19 | gva:HMPREF0424_0622 | -
Chorismate Synthase | 5-O--1-Carboxyvinyl-3-phosphoshikimate => Phosphate + Chorismate | cytosol | 4.2.3.5 | gva:HMPREF0424_0379 | -
Chorismate Mutase | Chorismate => Prephenate | cytosol | 5.4.99.5 | gva:HMPREF0424_0482 or gva:HMPREF0424_0113 | -
Prephenate Dehydratase | Prephenate + H+ => Phenylpyruvate + H2O + CO2 | cytosol | 4.2.1.51, 4.2.1.91 | bbay:A4V04_08065 or gva:HMPREF0424_0482 or vow:A9237_17550 | -
Prephenate Dehydrogenase | NAD + Prephenate => NADH + CO2 + p-hydroxyphenylpyruvate | cytosol | 1.3.1.12 | gva:HMPREF0424_0483 | -